One subsystem of universe_draft (cdanielmachado/carveme), a genome-scale metabolic model of an organism or community that the file does not name: 50 reactions.
The model file names no subsystems; reactions are grouped by the subsystem or pathway that their identifiers have in BiGG, VMH, KEGG or MetaCyc, so a group may be only a fragment of its pathway.

1. RE1582
   H+ + NADPH + O2 + Estrone c <-> H2O + NADP+ + 4-hydroxyestrone  (cytosol)

2. RE1629
   S-Adenosyl-L-methionine + 4-hydroxyestrone <-> S-Adenosyl-L-homocysteine + H+ + 4-methoxyestrone  (cytosol)

3. RE1627
   S-Adenosyl-L-methionine + 2-Hydroxyestradiol-17beta <-> S-Adenosyl-L-homocysteine + H+ + 2-hydroxy-3-methoxy-17beta-estradiol  (cytosol)

4. RE1628
   S-Adenosyl-L-methionine + Hestratriol c <-> S-Adenosyl-L-homocysteine + H+ + 4-methoxy-17beta-estradiol  (cytosol)

5. RE1630, EC 2.1.1.6
   S-Adenosyl-L-methionine + 2-Hydroxyestrone <-> S-Adenosyl-L-homocysteine + H+ + 2-Methoxyestrone  (cytosol)

6. RE1631
   S-Adenosyl-L-methionine + 2-Hydroxyestrone <-> S-Adenosyl-L-homocysteine + H+ + 2-hydroxy-3-methoxyestrone  (cytosol)

7. RE2386, EC 2.1.1.6
   S-Adenosyl-L-methionine + 2-Hydroxyestradiol-17beta <-> S-Adenosyl-L-homocysteine + H+ + 2-Methoxyestradiol-17beta  (cytosol)

8. RE1582
   H+ + O2 + Estrone c + NADPH <-> H2O + 4-hydroxyestrone + NADP+  (lysosome)

9. RE1582
   H+ + NADPH + O2 + Estrone c <-> H2O + NADP+ + 4-hydroxyestrone  (endoplasmic reticulum)

10. RE1587, EC 1.14.14.1
   H+ + NADPH + O2 + Estrone c <-> H2O + NADP+ + 2-Hydroxyestrone  (cytosol)

11. RE1587, EC 1.14.14.1
   H+ + O2 + Estrone c + NADPH <-> H2O + NADP+ + 2-Hydroxyestrone  (lysosome)

12. RE1587, EC 1.14.14.1
   H+ + NADPH + O2 + Estrone c <-> H2O + NADP+ + 2-Hydroxyestrone  (endoplasmic reticulum)

13. RE1630, EC 2.1.1.6
   S-Adenosyl-L-methionine + 2-Hydroxyestrone <-> H+ + S-Adenosyl-L-homocysteine + 2-Methoxyestrone  (endoplasmic reticulum)

14. RE1632
   H+ + NADPH + O2 + Estradiol c <-> H2O + NADP+ + Hestratriol c  (cytosol)

15. RE1635
   Reduced glutathione + 17beta-estradiol-2,3-quinone <-> 2-hydroxy-17beta-estradiol-4-S-glutathione  (mitochondria)

16. RE1635
   Reduced glutathione + 17beta-estradiol-2,3-quinone <-> 2-hydroxy-17beta-estradiol-4-S-glutathione  (endoplasmic reticulum)

17. RE1635
   Reduced glutathione + 17beta-estradiol-2,3-quinone <-> 2-hydroxy-17beta-estradiol-4-S-glutathione  (peroxisome/glyoxysome)

18. RE1699
   2 H2O + 3 O2 + Estrone-2,3-semiquinone <-> 4 H+ + 4 Superoxide anion + Estrone-2,3-quinone  (cytosol)

19. RE1815
   Reduced glutathione + Estrone-2,3-quinone <-> 2-hydroxyestrone-1-S-glutathione  (cytosol)

20. RE2319
   Reduced glutathione + Estrone-2,3-quinone <-> 2-hydroxyestrone-4-S-glutathione  (cytosol)

21. RE1700
   2 H2O + 3 O2 + Estrone-3,4-semiquinone <-> 4 H+ + 4 Superoxide anion + Estrone-3,4-quinone  (cytosol)

22. RE1817
   Reduced glutathione + Estrone-3,4-quinone <-> 4-hydroxyestrone-2-S-glutathione  (cytosol)

23. RE1701
   2 H2O + 3 O2 + 17beta-estradiol-2,3-semiquinone <-> 4 H+ + 4 Superoxide anion + 17beta-estradiol-2,3-quinone  (cytosol)

24. RE1635
   Reduced glutathione + 17beta-estradiol-2,3-quinone <-> 2-hydroxy-17beta-estradiol-4-S-glutathione  (cytosol)

25. RE2318
   Reduced glutathione + 17beta-estradiol-2,3-quinone <-> 2-hydroxy-17beta-estradiol-1-S-glutathione  (cytosol)

26. RE1702
   2 H2O + 3 O2 + 17beta-estradiol-3,4-semiquinone <-> 4 H+ + 4 Superoxide anion + 17beta-estradiol-3,4-quinone  (cytosol)

27. RE1816
   Reduced glutathione + 17beta-estradiol-3,4-quinone <-> 4-hydroxy-17beta-estradiol-2-S-glutathione  (cytosol)

28. RE1815
   Reduced glutathione + Estrone-2,3-quinone <-> 2-hydroxyestrone-1-S-glutathione  (mitochondria)

29. RE1815
   Reduced glutathione + Estrone-2,3-quinone <-> 2-hydroxyestrone-1-S-glutathione  (endoplasmic reticulum)

30. RE1815
   Reduced glutathione + Estrone-2,3-quinone <-> 2-hydroxyestrone-1-S-glutathione  (peroxisome/glyoxysome)

31. RE1816
   Reduced glutathione + 17beta-estradiol-3,4-quinone <-> 4-hydroxy-17beta-estradiol-2-S-glutathione  (mitochondria)

32. RE1816
   Reduced glutathione + 17beta-estradiol-3,4-quinone <-> 4-hydroxy-17beta-estradiol-2-S-glutathione  (endoplasmic reticulum)

33. RE1816
   Reduced glutathione + 17beta-estradiol-3,4-quinone <-> 4-hydroxy-17beta-estradiol-2-S-glutathione  (peroxisome/glyoxysome)

34. RE1817
   Reduced glutathione + Estrone-3,4-quinone <-> 4-hydroxyestrone-2-S-glutathione  (mitochondria)

35. RE1817
   Reduced glutathione + Estrone-3,4-quinone <-> 4-hydroxyestrone-2-S-glutathione  (endoplasmic reticulum)

36. RE1817
   Reduced glutathione + Estrone-3,4-quinone <-> 4-hydroxyestrone-2-S-glutathione  (peroxisome/glyoxysome)

37. RE2235, EC 1.14.13.-, 1.14.14.1
   H+ + NADPH + O2 + Estrone c <-> H2O + NADP+ + 16alpha-Hydroxyestrone  (cytosol)

38. RE2235, EC 1.14.13.-, 1.14.14.1
   H+ + NADPH + O2 + Estrone c <-> H2O + NADP+ + 16alpha-Hydroxyestrone  (endoplasmic reticulum)

39. RE2318
   Reduced glutathione + 17beta-estradiol-2,3-quinone <-> 2-hydroxy-17beta-estradiol-1-S-glutathione  (mitochondria)

40. RE2318
   Reduced glutathione + 17beta-estradiol-2,3-quinone <-> 2-hydroxy-17beta-estradiol-1-S-glutathione  (endoplasmic reticulum)

41. RE2318
   Reduced glutathione + 17beta-estradiol-2,3-quinone <-> 2-hydroxy-17beta-estradiol-1-S-glutathione  (peroxisome/glyoxysome)

42. RE2319
   Reduced glutathione + Estrone-2,3-quinone <-> 2-hydroxyestrone-4-S-glutathione  (mitochondria)

43. RE2319
   Reduced glutathione + Estrone-2,3-quinone <-> 2-hydroxyestrone-4-S-glutathione  (endoplasmic reticulum)

44. RE2319
   Reduced glutathione + Estrone-2,3-quinone <-> 2-hydroxyestrone-4-S-glutathione  (peroxisome/glyoxysome)

45. RE3013, EC 1.14.14.1
   H+ + NADPH + O2 + Estradiol c <-> H2O + NADP+ + 2-Hydroxyestradiol-17beta  (cytosol)

46. RE3013, EC 1.14.14.1
   H+ + NADPH + O2 + Estradiol c <-> H2O + NADP+ + 2-Hydroxyestradiol-17beta  (endoplasmic reticulum)

47. RE3108
   NADP+ + 5alpha-androstane-3alpha,17beta-diol <-> H+ + NADPH + 5adtststerone c  (cytosol)

48. RE3111
   H+ + NAD+ + Androst-5-ene-3beta,17beta-diol <-> NADH + 5adtststerone c  (cytosol)

49. RE3111
   H+ + NAD+ + Androst-5-ene-3beta,17beta-diol <-> NADH + 5adtststerone c  (mitochondria)

50. RE3111
   H+ + NAD+ + Androst-5-ene-3beta,17beta-diol <-> NADH + 5adtststerone c  (endoplasmic reticulum)

Subsystem: ANDROGEN AND ESTROGEN SYNTHESIS AND METABOLISM